Ubiquinone and other terpenoid-quinone biosynthesis in Francisella tularensis subsp. novicida (strain U112)
Subsystem of Path2Models BMID000000141517, a genome-scale metabolic model of Francisella tularensis subsp. novicida (strain U112). It holds 23 reactions and 14 genes.
The model assigns no subsystems; reactions are grouped by the KEGG pathway of their KEGG reaction, so a group may be only a fragment of its pathway. Arrows are two-way because the pipeline did not curate directions.

1. S-adenosyl-L-methionine:3-(all-trans-octaprenyl)benzene-1,2-diol 2-O-methyltransferase (MNXR3953_i), EC 2.1.1.222, 2.1.1.64
   H(+) + 2-methoxy-6-(all-trans-octaprenyl)phenol + S-adenosyl-L-homocysteine ⇌ S-adenosyl-L-methionine + 3-(all-trans-octaprenyl)benzene-1,2-diol  (intracellular)
   Genes: FTN_0321 or MetaCyc_GC4M_321_MONOMER

2. R04987 (MNXR15867_i), EC 1.14.13.-
   3-(all-trans-octaprenyl)benzene-1,2-diol + H2O + NADP(+) ⇌ H(+) + 2-octaprenylphenol + dioxygen + NADPH  (intracellular)
   Genes: FTN_0459 or MetaCyc_GC4M_458_MONOMER

3. 3-octaprenyl-4-hydroxybenzoate carboxy-lyase (MNXR3978_i), EC 4.1.1.-
   H(+) + 4-hydroxy-3-octaprenylbenzoate ⇌ CO(2) + 2-octaprenylphenol  (intracellular)

4. 4-Hydroxyphenylpyruvate:oxygen oxidoreductase (hydroxylating,decarboxylating) (MNXR120_i), EC 1.13.11.27
   CO(2) + homogentisate ⇌ 3-(4-hydroxyphenyl)pyruvate + dioxygen  (intracellular)

5. L-tyrosine:2-oxoglutarate aminotransferase (MNXR32524_i), EC 2.6.1.1, 2.6.1.5, 2.6.1.57, 2.6.1.9
   2-oxoglutarate + L-tyrosine zwitterion ⇌ 3-(4-hydroxyphenyl)pyruvate + L-glutamate  (intracellular)
   Genes: FTN_0410 or FTN_1146 or FTN_1725 or MetaCyc_GC4M_1724_MONOMER

6. 2-polyprenylphenol,NADPH:oxygen oxidoreductase (6-hydroxylating) (MNXR18370_i)
   H2O + NADP(+) + 2-Polyprenyl-6-hydroxyphenol ⇌ H(+) + dioxygen + 2-Polyprenylphenol + NADPH  (intracellular)
   Genes: FTN_0459

7. R08775 (MNXR60918_i), EC 1.14.13.-
   H2O + NADP(+) + 2-Polyprenyl-3-methyl-5-hydroxy-6-methoxy-1,4-benzoquinone ⇌ H(+) + dioxygen + NADPH + 2-Polyprenyl-3-methyl-6-methoxy-1,4-benzoquinone  (intracellular)
   Genes: FTN_0978

8. R08774 (MNXR60917_i), EC 2.1.1.201
   S-adenosyl-L-homocysteine + 2-Polyprenyl-3-methyl-6-methoxy-1,4-benzoquinone ⇌ S-adenosyl-L-methionine + 2-Polyprenyl-6-methoxy-1,4-benzoquinone  (intracellular)
   Genes: FTN_0461

9. R08773 (MNXR18374_i), EC 1.14.13.-
   H2O + 2-Polyprenyl-6-methoxy-1,4-benzoquinone ⇌ dioxygen + 2-Polyprenyl-6-methoxyphenol  (intracellular)
   Genes: FTN_1237

10. S-adenosyl-L-methionine:3-polyprenylcatechol 1-O-methyltransferase (MNXR18371_i), EC 2.1.1.222
   H(+) + S-adenosyl-L-homocysteine + 2-Polyprenyl-6-methoxyphenol ⇌ S-adenosyl-L-methionine + 2-Polyprenyl-6-hydroxyphenol  (intracellular)
   Genes: FTN_0321

11. R08781 (MNXR60921_i), EC 2.1.1.114, 2.1.1.64
   S-adenosyl-L-homocysteine + Ubiquinone ⇌ S-adenosyl-L-methionine + 2-Polyprenyl-3-methyl-5-hydroxy-6-methoxy-1,4-benzoquinone  (intracellular)
   Genes: FTN_0321

12. R05614 (MNXR59897_i), EC 2.1.1.64
   H(+) + S-adenosyl-L-homocysteine + Ubiquinone-8 ⇌ S-adenosyl-L-methionine + 5-hydroxy-6-methoxy-3-methyl-2-octaprenyl-1,4-benzoquinone  (intracellular)
   Genes: FTN_0321

13. R06859 (MNXR60302_i), EC 2.1.1.163
   H(+) + Phylloquinone + S-adenosyl-L-homocysteine ⇌ S-adenosyl-L-methionine + demethylphylloquinone  (intracellular)
   Genes: FTN_0461

14. S-adenosyl-L-methione:demethylmenaquinone methyltransferase (MNXR59755_i), EC 2.1.1.163
   H(+) + S-adenosyl-L-homocysteine + Menaquinone ⇌ S-adenosyl-L-methionine + 2-Demethylmenaquinone  (intracellular)
   Genes: FTN_0461

15. methyltransferase (MNXR56039_i), EC 2.1.1.163, 2.1.1.201
   H(+) + S-adenosyl-L-homocysteine + 2-Octaprenyl-3-methyl-6-methoxy-1,4-benzoquinone ⇌ S-adenosyl-L-methionine + 6-methoxy-2-octaprenyl-1,4-benzoquinone  (intracellular)
   Genes: FTN_0461

16. R04989 (MNXR36135_i), EC 1.14.13.-
   2-methoxy-6-(all-trans-octaprenyl)phenol + dioxygen + NADPH ⇌ 6-methoxy-2-octaprenyl-1,4-benzoquinone + H2O + NADP(+)  (intracellular)
   Genes: FTN_1237

17. R04984 (MNXR59753_i), EC 1.14.13.-
   H(+) + H2O + NADP(+) + 2-Hexaprenyl-3-methyl-5-hydroxy-6-methoxy-1,4-benzoquinone ⇌ H(+) + dioxygen + NADPH + 2-Hexaprenyl-3-methyl-6-methoxy-1,4-benzoquinone  (intracellular)
   Genes: FTN_0978

18. chorismate pyruvate-lyase (4-hydroxybenzoate-forming) (MNXR1161_i), EC 4.1.3.40
   4-hydroxybenzoate + pyruvate ⇌ chorismate(2-)  (intracellular)
   Genes: FTN_0386 or MetaCyc_GC4M_385_MONOMER

19. chorismate hydroxymutase (MNXR3070_i), EC 5.4.4.2, 5.4.99.6
   chorismate(2-) ⇌ isochorismate(2-)  (intracellular)

20. Polyisopentenylpyrolinate:4-hydroxybenzoate nonaprenyltransferase (MNXR59756_i), EC 2.5.1.-, 2.5.1.39
   H(+) + diphosphate(3-) + 4-Hydroxy-3-polyprenylbenzoate ⇌ 4-hydroxybenzoate + all-trans-Polyprenyl diphosphate  (intracellular)
   Genes: FTN_0385

21. all-trans-octaprenyl-diphosphate:4-hydroxybenzoate 3-octaprenyltransferase (MNXR55621_i), EC 2.5.1.-, 2.5.1.39
   4-hydroxybenzoate + all-trans-Octaprenyl diphosphate ⇌ diphosphate(3-) + 4-hydroxy-3-octaprenylbenzoate  (intracellular)
   Genes: FTN_0385

22. R05616 (MNXR59898_i), EC 2.5.1.-, 2.5.1.39
   all-trans-Hexaprenyl diphosphate + 4-hydroxybenzoate ⇌ diphosphate(3-) + 3-hexaprenyl-4-hydroxybenzoate  (intracellular)

23. solanesyl-diphosphate:4-hydroxybenzoate nonaprenyltransferase (MNXR58354_i), EC 2.5.1.39
   H(+) + diphosphate(3-) + nonaprenyl-4-hydroxybenzoate ⇌ 4-hydroxybenzoate + Solanesyl diphosphate  (intracellular)